De Novo Triacylglycerol Biosynthesis TG(19:0/i-24:0/i-13:0) (SMP0105372, PW106413)

Organism: Rattus norvegicus
Category: Metabolite Pathway / Metabolic

Summary
A triglyceride (TG, triacylglycerol, TAG, or triacylglyceride) is an ester derived from glycerol and three fatty acids. Triglycerides are the main constituents of body fat in humans and other animals, as well as vegetable fat. They are also present in the blood to enable the bidirectional transference of adipose fat and blood glucose from the liver, and are a major component of human skin oils (Wikipedia). De novo biosynthesis of triglycerides is also known as the phosphatidic acid pathway, and it is mainly associated with the liver and adipose tissue. All membrane-localized enzymes are coloured dark green in the image. First, dihydroxyacetone phosphate (or glycerone phosphate) from glycolysis is used by the cytosolic enzyme glycerol-3-phosphate dehydrogenase [NAD(+)] to synthesize sn-glycerol 3-phosphate. Second, the mitochondrial outer membrane enzyme glycerol-3-phosphate acyltransferase esterifies an acyl-group to the sn-1 position of sn-glycerol 3-phosphate to form 1-acyl-sn-glycerol 3-phosphate (lysophosphatidic acid or LPA). The next three steps are localized to the endoplasmic reticulum membrane. The enzyme 1-acyl-sn-glycerol-3-phosphate acyltransferase converts LPA into phosphatidic acid (1,2-diacyl-sn-glycerol 3-phosphate) by esterifying an acyl-group to the sn-2 position of the glycerol backbone. Next, magnesium-dependent phosphatidate phosphatase catalyzes the conversion of phosphatidic acid into diacylglycerol. Last, the enzyme diacylglycerol O-acyltransferase synthesizes triacylglycerol from diacylglycerol and a fatty acyl-CoA.

Proteins
Glycerol-3-phosphate dehydrogenase [NAD(+)] (Gpd1l, D3ZAP9); Glycerol-3-phosphate acyltransferase 2, mitochondrial (Gpat2, D3ZI76); 1-acylglycerol-3-phosphate O-acyltransferase 1; Lipin 2; Diacylglycerol O-acyltransferase 1 (Dgat1, Q9ERM3)

Metabolites
Coenzyme A; DG(19:0/i-24:0/0:0); Dihydroxyacetone phosphate; Glycerol 3-phosphate; Hydrogen Ion; Isotetracosanoyl-CoA; Isotridecanoyl-CoA; LPA(19:0/0:0); NAD; NADH; Nonadecanoyl-CoA; PA(19:0/i-24:0); Phosphate; TG(19:0/i-24:0/i-13:0); Water

Steps
1. NADH + Dihydroxyacetone phosphate + Hydrogen Ion => NAD + Glycerol 3-phosphate; enzyme: Glycerol-3-phosphate dehydrogenase [NAD(+)], cytoplasmic (Gpd1l)
2. Nonadecanoyl-CoA + Glycerol 3-phosphate => Coenzyme A + LPA(19:0/0:0); enzyme: Glycerol-3-phosphate acyltransferase 2, mitochondrial (Gpat2)
3. Transport: LPA(19:0/0:0) [Mitochondrial Outer Membrane] => LPA(19:0/0:0) [Endoplasmic Reticulum Membrane]
4. Isotetracosanoyl-CoA + LPA(19:0/0:0) => Coenzyme A + PA(19:0/i-24:0); enzyme: 1-acylglycerol-3-phosphate O-acyltransferase 1
5. Water + PA(19:0/i-24:0) => DG(19:0/i-24:0/0:0) + Phosphate; enzyme: Lipin 2
6. DG(19:0/i-24:0/0:0) + Isotridecanoyl-CoA => Coenzyme A + TG(19:0/i-24:0/i-13:0); enzyme: Diacylglycerol O-acyltransferase (Dgat1)

Linked pathways
Glycolysis via Dihydroxyacetone phosphate

References
PMID 15057822, PMID 22673903